One subsystem of ecModel (SysBioChalmers/EnzymeConstrained_humanModels), a genome-scale metabolic model of Homo sapiens: 5660 reactions and 572 genes (part 12 of 26).

reaction | equation | compartment | EC | gene rule | PMID
(No7) | 4.6296e-05 prot_P07148 [extracellular] + pmet_HMR_0199 [extracellular] => (9E)-tetradecenoic acid [cytosol] | several | - | FABP1 | -
(No8) | 4.6296e-05 prot_O15540 [extracellular] + pmet_HMR_0199 [extracellular] => (9E)-tetradecenoic acid [cytosol] | several | - | FABP7 | -
(No9) | 4.6296e-05 prot_Q01469 [extracellular] + pmet_HMR_0199 [extracellular] => (9E)-tetradecenoic acid [cytosol] | several | - | FABP5 | -
(No10) | 4.6296e-05 prot_Q6P1M0 [extracellular] + pmet_HMR_0199 [extracellular] => (9E)-tetradecenoic acid [cytosol] | several | - | SLC27A4 | -
(No11) | 4.6296e-05 prot_P51161 [extracellular] + pmet_HMR_0199 [extracellular] => (9E)-tetradecenoic acid [cytosol] | several | - | FABP6 | -
(No12) | 4.6296e-05 prot_P15090 [extracellular] + pmet_HMR_0199 [extracellular] => (9E)-tetradecenoic acid [cytosol] | several | - | FABP4 | -
(No13) | 4.6296e-05 prot_A6NFH5 [extracellular] + pmet_HMR_0199 [extracellular] => (9E)-tetradecenoic acid [cytosol] | several | - | FABP12 | -
(No14) | 4.6296e-05 prot_Q0Z7S8 [extracellular] + pmet_HMR_0199 [extracellular] => (9E)-tetradecenoic acid [cytosol] | several | - | FABP9 | -
(arm) | (9Z,12Z,15Z,18Z)-TTA => pmet_HMR_0416 | extracellular | - | SLC27A6 or FABP3 or SLC27A1 or CD36 or SLC27A3 or FABP2 or FABP1 or FABP7 or FABP5 or SLC27A4 or FABP6 or FABP4 or FABP12 or FABP9 | -
(No1) | 4.6296e-05 prot_Q9Y2P4 [extracellular] + pmet_HMR_0416 [extracellular] => (9Z,12Z,15Z,18Z)-TTA [cytosol] | several | - | SLC27A6 | -
HMR 0419 | (9Z,12Z,15Z,18Z)-TTA [cytosol] + ATP [cytosol] + H2O [cytosol] => (9Z,12Z,15Z,18Z)-TTA [extracellular] + ADP [cytosol] + Pi [cytosol] | several | - | ABCA1 | -
(No2) | 4.6296e-05 prot_P05413 [extracellular] + pmet_HMR_0416 [extracellular] => (9Z,12Z,15Z,18Z)-TTA [cytosol] | several | - | FABP3 | -
(No3) | 4.6296e-05 prot_Q6PCB7 [extracellular] + pmet_HMR_0416 [extracellular] => (9Z,12Z,15Z,18Z)-TTA [cytosol] | several | - | SLC27A1 | -
(No4) | 4.6296e-05 prot_P16671 [extracellular] + pmet_HMR_0416 [extracellular] => (9Z,12Z,15Z,18Z)-TTA [cytosol] | several | - | CD36 | -
(No5) | 4.6296e-05 prot_Q5K4L6 [extracellular] + pmet_HMR_0416 [extracellular] => (9Z,12Z,15Z,18Z)-TTA [cytosol] | several | - | SLC27A3 | -
(No6) | 4.6296e-05 prot_P12104 [extracellular] + pmet_HMR_0416 [extracellular] => (9Z,12Z,15Z,18Z)-TTA [cytosol] | several | - | FABP2 | -
(No7) | 4.6296e-05 prot_P07148 [extracellular] + pmet_HMR_0416 [extracellular] => (9Z,12Z,15Z,18Z)-TTA [cytosol] | several | - | FABP1 | -
(No8) | 4.6296e-05 prot_O15540 [extracellular] + pmet_HMR_0416 [extracellular] => (9Z,12Z,15Z,18Z)-TTA [cytosol] | several | - | FABP7 | -
(No9) | 4.6296e-05 prot_Q01469 [extracellular] + pmet_HMR_0416 [extracellular] => (9Z,12Z,15Z,18Z)-TTA [cytosol] | several | - | FABP5 | -
(No10) | 4.6296e-05 prot_Q6P1M0 [extracellular] + pmet_HMR_0416 [extracellular] => (9Z,12Z,15Z,18Z)-TTA [cytosol] | several | - | SLC27A4 | -
(No11) | 4.6296e-05 prot_P51161 [extracellular] + pmet_HMR_0416 [extracellular] => (9Z,12Z,15Z,18Z)-TTA [cytosol] | several | - | FABP6 | -
(No12) | 4.6296e-05 prot_P15090 [extracellular] + pmet_HMR_0416 [extracellular] => (9Z,12Z,15Z,18Z)-TTA [cytosol] | several | - | FABP4 | -
(No13) | 4.6296e-05 prot_A6NFH5 [extracellular] + pmet_HMR_0416 [extracellular] => (9Z,12Z,15Z,18Z)-TTA [cytosol] | several | - | FABP12 | -
(No14) | 4.6296e-05 prot_Q0Z7S8 [extracellular] + pmet_HMR_0416 [extracellular] => (9Z,12Z,15Z,18Z)-TTA [cytosol] | several | - | FABP9 | -
(arm) | (9Z,12Z,15Z,18Z,21Z)-TPA => pmet_HMR_0368 | extracellular | - | SLC27A6 or FABP3 or SLC27A1 or CD36 or SLC27A3 or FABP2 or FABP1 or FABP7 or FABP5 or SLC27A4 or FABP6 or FABP4 or FABP12 or FABP9 | -
(No1) | 4.6296e-05 prot_Q9Y2P4 [extracellular] + pmet_HMR_0368 [extracellular] => (9Z,12Z,15Z,18Z,21Z)-TPA [cytosol] | several | - | SLC27A6 | -
HMR 0371 | (9Z,12Z,15Z,18Z,21Z)-TPA [cytosol] + ATP [cytosol] + H2O [cytosol] => (9Z,12Z,15Z,18Z,21Z)-TPA [extracellular] + ADP [cytosol] + Pi [cytosol] | several | - | ABCA1 | -
(No2) | 4.6296e-05 prot_P05413 [extracellular] + pmet_HMR_0368 [extracellular] => (9Z,12Z,15Z,18Z,21Z)-TPA [cytosol] | several | - | FABP3 | -
(No3) | 4.6296e-05 prot_Q6PCB7 [extracellular] + pmet_HMR_0368 [extracellular] => (9Z,12Z,15Z,18Z,21Z)-TPA [cytosol] | several | - | SLC27A1 | -
(No4) | 4.6296e-05 prot_P16671 [extracellular] + pmet_HMR_0368 [extracellular] => (9Z,12Z,15Z,18Z,21Z)-TPA [cytosol] | several | - | CD36 | -
(No5) | 4.6296e-05 prot_Q5K4L6 [extracellular] + pmet_HMR_0368 [extracellular] => (9Z,12Z,15Z,18Z,21Z)-TPA [cytosol] | several | - | SLC27A3 | -
(No6) | 4.6296e-05 prot_P12104 [extracellular] + pmet_HMR_0368 [extracellular] => (9Z,12Z,15Z,18Z,21Z)-TPA [cytosol] | several | - | FABP2 | -
(No7) | 4.6296e-05 prot_P07148 [extracellular] + pmet_HMR_0368 [extracellular] => (9Z,12Z,15Z,18Z,21Z)-TPA [cytosol] | several | - | FABP1 | -
(No8) | 4.6296e-05 prot_O15540 [extracellular] + pmet_HMR_0368 [extracellular] => (9Z,12Z,15Z,18Z,21Z)-TPA [cytosol] | several | - | FABP7 | -
(No9) | 4.6296e-05 prot_Q01469 [extracellular] + pmet_HMR_0368 [extracellular] => (9Z,12Z,15Z,18Z,21Z)-TPA [cytosol] | several | - | FABP5 | -
(No10) | 4.6296e-05 prot_Q6P1M0 [extracellular] + pmet_HMR_0368 [extracellular] => (9Z,12Z,15Z,18Z,21Z)-TPA [cytosol] | several | - | SLC27A4 | -
(No11) | 4.6296e-05 prot_P51161 [extracellular] + pmet_HMR_0368 [extracellular] => (9Z,12Z,15Z,18Z,21Z)-TPA [cytosol] | several | - | FABP6 | -
(No12) | 4.6296e-05 prot_P15090 [extracellular] + pmet_HMR_0368 [extracellular] => (9Z,12Z,15Z,18Z,21Z)-TPA [cytosol] | several | - | FABP4 | -
(No13) | 4.6296e-05 prot_A6NFH5 [extracellular] + pmet_HMR_0368 [extracellular] => (9Z,12Z,15Z,18Z,21Z)-TPA [cytosol] | several | - | FABP12 | -
(No14) | 4.6296e-05 prot_Q0Z7S8 [extracellular] + pmet_HMR_0368 [extracellular] => (9Z,12Z,15Z,18Z,21Z)-TPA [cytosol] | several | - | FABP9 | -
(arm) | 10,13,16,19-docosatetraenoic acid => pmet_HMR_0388 | extracellular | - | SLC27A6 or FABP3 or SLC27A1 or CD36 or SLC27A3 or FABP2 or FABP1 or FABP7 or FABP5 or SLC27A4 or FABP6 or FABP4 or FABP12 or FABP9 | -
(No1) | 4.6296e-05 prot_Q9Y2P4 [extracellular] + pmet_HMR_0388 [extracellular] => 10,13,16,19-docosatetraenoic acid [cytosol] | several | - | SLC27A6 | -
HMR 0391 | 10,13,16,19-docosatetraenoic acid [cytosol] + ATP [cytosol] + H2O [cytosol] => 10,13,16,19-docosatetraenoic acid [extracellular] + ADP [cytosol] + Pi [cytosol] | several | - | ABCA1 | -
(No2) | 4.6296e-05 prot_P05413 [extracellular] + pmet_HMR_0388 [extracellular] => 10,13,16,19-docosatetraenoic acid [cytosol] | several | - | FABP3 | -
(No3) | 4.6296e-05 prot_Q6PCB7 [extracellular] + pmet_HMR_0388 [extracellular] => 10,13,16,19-docosatetraenoic acid [cytosol] | several | - | SLC27A1 | -
(No4) | 4.6296e-05 prot_P16671 [extracellular] + pmet_HMR_0388 [extracellular] => 10,13,16,19-docosatetraenoic acid [cytosol] | several | - | CD36 | -
(No5) | 4.6296e-05 prot_Q5K4L6 [extracellular] + pmet_HMR_0388 [extracellular] => 10,13,16,19-docosatetraenoic acid [cytosol] | several | - | SLC27A3 | -
(No6) | 4.6296e-05 prot_P12104 [extracellular] + pmet_HMR_0388 [extracellular] => 10,13,16,19-docosatetraenoic acid [cytosol] | several | - | FABP2 | -
(No7) | 4.6296e-05 prot_P07148 [extracellular] + pmet_HMR_0388 [extracellular] => 10,13,16,19-docosatetraenoic acid [cytosol] | several | - | FABP1 | -
(No8) | 4.6296e-05 prot_O15540 [extracellular] + pmet_HMR_0388 [extracellular] => 10,13,16,19-docosatetraenoic acid [cytosol] | several | - | FABP7 | -
(No9) | 4.6296e-05 prot_Q01469 [extracellular] + pmet_HMR_0388 [extracellular] => 10,13,16,19-docosatetraenoic acid [cytosol] | several | - | FABP5 | -
(No10) | 4.6296e-05 prot_Q6P1M0 [extracellular] + pmet_HMR_0388 [extracellular] => 10,13,16,19-docosatetraenoic acid [cytosol] | several | - | SLC27A4 | -
(No11) | 4.6296e-05 prot_P51161 [extracellular] + pmet_HMR_0388 [extracellular] => 10,13,16,19-docosatetraenoic acid [cytosol] | several | - | FABP6 | -
(No12) | 4.6296e-05 prot_P15090 [extracellular] + pmet_HMR_0388 [extracellular] => 10,13,16,19-docosatetraenoic acid [cytosol] | several | - | FABP4 | -
(No13) | 4.6296e-05 prot_A6NFH5 [extracellular] + pmet_HMR_0388 [extracellular] => 10,13,16,19-docosatetraenoic acid [cytosol] | several | - | FABP12 | -
(No14) | 4.6296e-05 prot_Q0Z7S8 [extracellular] + pmet_HMR_0388 [extracellular] => 10,13,16,19-docosatetraenoic acid [cytosol] | several | - | FABP9 | -
(arm) | 10,13,16-docosatriynoic acid => pmet_HMR_0436 | extracellular | - | SLC27A6 or FABP3 or SLC27A1 or CD36 or SLC27A3 or FABP2 or FABP1 or FABP7 or FABP5 or SLC27A4 or FABP6 or FABP4 or FABP12 or FABP9 | -
(No1) | 4.6296e-05 prot_Q9Y2P4 [extracellular] + pmet_HMR_0436 [extracellular] => 10,13,16-docosatriynoic acid [cytosol] | several | - | SLC27A6 | -
HMR 0439 | 10,13,16-docosatriynoic acid [cytosol] + ATP [cytosol] + H2O [cytosol] => 10,13,16-docosatriynoic acid [extracellular] + ADP [cytosol] + Pi [cytosol] | several | - | ABCA1 | -
(No2) | 4.6296e-05 prot_P05413 [extracellular] + pmet_HMR_0436 [extracellular] => 10,13,16-docosatriynoic acid [cytosol] | several | - | FABP3 | -
(No3) | 4.6296e-05 prot_Q6PCB7 [extracellular] + pmet_HMR_0436 [extracellular] => 10,13,16-docosatriynoic acid [cytosol] | several | - | SLC27A1 | -
(No4) | 4.6296e-05 prot_P16671 [extracellular] + pmet_HMR_0436 [extracellular] => 10,13,16-docosatriynoic acid [cytosol] | several | - | CD36 | -
(No5) | 4.6296e-05 prot_Q5K4L6 [extracellular] + pmet_HMR_0436 [extracellular] => 10,13,16-docosatriynoic acid [cytosol] | several | - | SLC27A3 | -
(No6) | 4.6296e-05 prot_P12104 [extracellular] + pmet_HMR_0436 [extracellular] => 10,13,16-docosatriynoic acid [cytosol] | several | - | FABP2 | -
(No7) | 4.6296e-05 prot_P07148 [extracellular] + pmet_HMR_0436 [extracellular] => 10,13,16-docosatriynoic acid [cytosol] | several | - | FABP1 | -
(No8) | 4.6296e-05 prot_O15540 [extracellular] + pmet_HMR_0436 [extracellular] => 10,13,16-docosatriynoic acid [cytosol] | several | - | FABP7 | -
(No9) | 4.6296e-05 prot_Q01469 [extracellular] + pmet_HMR_0436 [extracellular] => 10,13,16-docosatriynoic acid [cytosol] | several | - | FABP5 | -
(No10) | 4.6296e-05 prot_Q6P1M0 [extracellular] + pmet_HMR_0436 [extracellular] => 10,13,16-docosatriynoic acid [cytosol] | several | - | SLC27A4 | -
(No11) | 4.6296e-05 prot_P51161 [extracellular] + pmet_HMR_0436 [extracellular] => 10,13,16-docosatriynoic acid [cytosol] | several | - | FABP6 | -
(No12) | 4.6296e-05 prot_P15090 [extracellular] + pmet_HMR_0436 [extracellular] => 10,13,16-docosatriynoic acid [cytosol] | several | - | FABP4 | -
(No13) | 4.6296e-05 prot_A6NFH5 [extracellular] + pmet_HMR_0436 [extracellular] => 10,13,16-docosatriynoic acid [cytosol] | several | - | FABP12 | -
(No14) | 4.6296e-05 prot_Q0Z7S8 [extracellular] + pmet_HMR_0436 [extracellular] => 10,13,16-docosatriynoic acid [cytosol] | several | - | FABP9 | -
(arm) | 12,15,18,21-tetracosatetraenoic acid => pmet_HMR_0392 | extracellular | - | SLC27A6 or FABP3 or SLC27A1 or CD36 or SLC27A3 or FABP2 or FABP1 or FABP7 or FABP5 or SLC27A4 or FABP6 or FABP4 or FABP12 or FABP9 | -
(No1) | 4.6296e-05 prot_Q9Y2P4 [extracellular] + pmet_HMR_0392 [extracellular] => 12,15,18,21-tetracosatetraenoic acid [cytosol] | several | - | SLC27A6 | -
HMR 0395 | 12,15,18,21-tetracosatetraenoic acid [cytosol] + ATP [cytosol] + H2O [cytosol] => 12,15,18,21-tetracosatetraenoic acid [extracellular] + ADP [cytosol] + Pi [cytosol] | several | - | ABCA1 | -
(No2) | 4.6296e-05 prot_P05413 [extracellular] + pmet_HMR_0392 [extracellular] => 12,15,18,21-tetracosatetraenoic acid [cytosol] | several | - | FABP3 | -
(No3) | 4.6296e-05 prot_Q6PCB7 [extracellular] + pmet_HMR_0392 [extracellular] => 12,15,18,21-tetracosatetraenoic acid [cytosol] | several | - | SLC27A1 | -
(No4) | 4.6296e-05 prot_P16671 [extracellular] + pmet_HMR_0392 [extracellular] => 12,15,18,21-tetracosatetraenoic acid [cytosol] | several | - | CD36 | -
(No5) | 4.6296e-05 prot_Q5K4L6 [extracellular] + pmet_HMR_0392 [extracellular] => 12,15,18,21-tetracosatetraenoic acid [cytosol] | several | - | SLC27A3 | -
(No6) | 4.6296e-05 prot_P12104 [extracellular] + pmet_HMR_0392 [extracellular] => 12,15,18,21-tetracosatetraenoic acid [cytosol] | several | - | FABP2 | -
(No7) | 4.6296e-05 prot_P07148 [extracellular] + pmet_HMR_0392 [extracellular] => 12,15,18,21-tetracosatetraenoic acid [cytosol] | several | - | FABP1 | -
(No8) | 4.6296e-05 prot_O15540 [extracellular] + pmet_HMR_0392 [extracellular] => 12,15,18,21-tetracosatetraenoic acid [cytosol] | several | - | FABP7 | -
(No9) | 4.6296e-05 prot_Q01469 [extracellular] + pmet_HMR_0392 [extracellular] => 12,15,18,21-tetracosatetraenoic acid [cytosol] | several | - | FABP5 | -
(No10) | 4.6296e-05 prot_Q6P1M0 [extracellular] + pmet_HMR_0392 [extracellular] => 12,15,18,21-tetracosatetraenoic acid [cytosol] | several | - | SLC27A4 | -
(No11) | 4.6296e-05 prot_P51161 [extracellular] + pmet_HMR_0392 [extracellular] => 12,15,18,21-tetracosatetraenoic acid [cytosol] | several | - | FABP6 | -
(No12) | 4.6296e-05 prot_P15090 [extracellular] + pmet_HMR_0392 [extracellular] => 12,15,18,21-tetracosatetraenoic acid [cytosol] | several | - | FABP4 | -
(No13) | 4.6296e-05 prot_A6NFH5 [extracellular] + pmet_HMR_0392 [extracellular] => 12,15,18,21-tetracosatetraenoic acid [cytosol] | several | - | FABP12 | -
(No14) | 4.6296e-05 prot_Q0Z7S8 [extracellular] + pmet_HMR_0392 [extracellular] => 12,15,18,21-tetracosatetraenoic acid [cytosol] | several | - | FABP9 | -
(arm) | 13,16,19-docosatrienoic acid => pmet_HMR_0384 | extracellular | - | SLC27A6 or FABP3 or SLC27A1 or CD36 or SLC27A3 or FABP2 or FABP1 or FABP7 or FABP5 or SLC27A4 or FABP6 or FABP4 or FABP12 or FABP9 | -
(No1) | 4.6296e-05 prot_Q9Y2P4 [extracellular] + pmet_HMR_0384 [extracellular] => 13,16,19-docosatrienoic acid [cytosol] | several | - | SLC27A6 | -
HMR 0387 | 13,16,19-docosatrienoic acid [cytosol] + ATP [cytosol] + H2O [cytosol] => 13,16,19-docosatrienoic acid [extracellular] + ADP [cytosol] + Pi [cytosol] | several | - | ABCA1 | -
(No2) | 4.6296e-05 prot_P05413 [extracellular] + pmet_HMR_0384 [extracellular] => 13,16,19-docosatrienoic acid [cytosol] | several | - | FABP3 | -
(No3) | 4.6296e-05 prot_Q6PCB7 [extracellular] + pmet_HMR_0384 [extracellular] => 13,16,19-docosatrienoic acid [cytosol] | several | - | SLC27A1 | -
(No4) | 4.6296e-05 prot_P16671 [extracellular] + pmet_HMR_0384 [extracellular] => 13,16,19-docosatrienoic acid [cytosol] | several | - | CD36 | -
(No5) | 4.6296e-05 prot_Q5K4L6 [extracellular] + pmet_HMR_0384 [extracellular] => 13,16,19-docosatrienoic acid [cytosol] | several | - | SLC27A3 | -
(No6) | 4.6296e-05 prot_P12104 [extracellular] + pmet_HMR_0384 [extracellular] => 13,16,19-docosatrienoic acid [cytosol] | several | - | FABP2 | -
(No7) | 4.6296e-05 prot_P07148 [extracellular] + pmet_HMR_0384 [extracellular] => 13,16,19-docosatrienoic acid [cytosol] | several | - | FABP1 | -
(No8) | 4.6296e-05 prot_O15540 [extracellular] + pmet_HMR_0384 [extracellular] => 13,16,19-docosatrienoic acid [cytosol] | several | - | FABP7 | -
(No9) | 4.6296e-05 prot_Q01469 [extracellular] + pmet_HMR_0384 [extracellular] => 13,16,19-docosatrienoic acid [cytosol] | several | - | FABP5 | -
(No10) | 4.6296e-05 prot_Q6P1M0 [extracellular] + pmet_HMR_0384 [extracellular] => 13,16,19-docosatrienoic acid [cytosol] | several | - | SLC27A4 | -
(No11) | 4.6296e-05 prot_P51161 [extracellular] + pmet_HMR_0384 [extracellular] => 13,16,19-docosatrienoic acid [cytosol] | several | - | FABP6 | -
(No12) | 4.6296e-05 prot_P15090 [extracellular] + pmet_HMR_0384 [extracellular] => 13,16,19-docosatrienoic acid [cytosol] | several | - | FABP4 | -
(No13) | 4.6296e-05 prot_A6NFH5 [extracellular] + pmet_HMR_0384 [extracellular] => 13,16,19-docosatrienoic acid [cytosol] | several | - | FABP12 | -
(No14) | 4.6296e-05 prot_Q0Z7S8 [extracellular] + pmet_HMR_0384 [extracellular] => 13,16,19-docosatrienoic acid [cytosol] | several | - | FABP9 | -
(arm) | 7-palmitoleic acid => pmet_HMR_0232 | extracellular | - | SLC27A6 or FABP3 or SLC27A1 or CD36 or SLC27A3 or FABP2 or FABP1 or FABP7 or FABP5 or SLC27A4 or FABP6 or FABP4 or FABP12 or FABP9 | -
(No1) | 4.6296e-05 prot_Q9Y2P4 [extracellular] + pmet_HMR_0232 [extracellular] => 7-palmitoleic acid [cytosol] | several | - | SLC27A6 | -
HMR 0235 | 7-palmitoleic acid [cytosol] + ATP [cytosol] + H2O [cytosol] => 7-palmitoleic acid [extracellular] + ADP [cytosol] + Pi [cytosol] | several | - | ABCA1 | -
(No2) | 4.6296e-05 prot_P05413 [extracellular] + pmet_HMR_0232 [extracellular] => 7-palmitoleic acid [cytosol] | several | - | FABP3 | -
(No3) | 4.6296e-05 prot_Q6PCB7 [extracellular] + pmet_HMR_0232 [extracellular] => 7-palmitoleic acid [cytosol] | several | - | SLC27A1 | -
(No4) | 4.6296e-05 prot_P16671 [extracellular] + pmet_HMR_0232 [extracellular] => 7-palmitoleic acid [cytosol] | several | - | CD36 | -
(No5) | 4.6296e-05 prot_Q5K4L6 [extracellular] + pmet_HMR_0232 [extracellular] => 7-palmitoleic acid [cytosol] | several | - | SLC27A3 | -
(No6) | 4.6296e-05 prot_P12104 [extracellular] + pmet_HMR_0232 [extracellular] => 7-palmitoleic acid [cytosol] | several | - | FABP2 | -
(No7) | 4.6296e-05 prot_P07148 [extracellular] + pmet_HMR_0232 [extracellular] => 7-palmitoleic acid [cytosol] | several | - | FABP1 | -
(No8) | 4.6296e-05 prot_O15540 [extracellular] + pmet_HMR_0232 [extracellular] => 7-palmitoleic acid [cytosol] | several | - | FABP7 | -
(No9) | 4.6296e-05 prot_Q01469 [extracellular] + pmet_HMR_0232 [extracellular] => 7-palmitoleic acid [cytosol] | several | - | FABP5 | -
(No10) | 4.6296e-05 prot_Q6P1M0 [extracellular] + pmet_HMR_0232 [extracellular] => 7-palmitoleic acid [cytosol] | several | - | SLC27A4 | -
(No11) | 4.6296e-05 prot_P51161 [extracellular] + pmet_HMR_0232 [extracellular] => 7-palmitoleic acid [cytosol] | several | - | FABP6 | -
(No12) | 4.6296e-05 prot_P15090 [extracellular] + pmet_HMR_0232 [extracellular] => 7-palmitoleic acid [cytosol] | several | - | FABP4 | -
(No13) | 4.6296e-05 prot_A6NFH5 [extracellular] + pmet_HMR_0232 [extracellular] => 7-palmitoleic acid [cytosol] | several | - | FABP12 | -
(No14) | 4.6296e-05 prot_Q0Z7S8 [extracellular] + pmet_HMR_0232 [extracellular] => 7-palmitoleic acid [cytosol] | several | - | FABP9 | -
(arm) | 8,11-eicosadienoic acid => pmet_HMR_0300 | extracellular | - | SLC27A6 or FABP3 or SLC27A1 or CD36 or SLC27A3 or FABP2 or FABP1 or FABP7 or FABP5 or SLC27A4 or FABP6 or FABP4 or FABP12 or FABP9 | -
(No1) | 4.6296e-05 prot_Q9Y2P4 [extracellular] + pmet_HMR_0300 [extracellular] => 8,11-eicosadienoic acid [cytosol] | several | - | SLC27A6 | -
HMR 0303 | 8,11-eicosadienoic acid [cytosol] + ATP [cytosol] + H2O [cytosol] => 8,11-eicosadienoic acid [extracellular] + ADP [cytosol] + Pi [cytosol] | several | - | ABCA1 | -
(No2) | 4.6296e-05 prot_P05413 [extracellular] + pmet_HMR_0300 [extracellular] => 8,11-eicosadienoic acid [cytosol] | several | - | FABP3 | -
(No3) | 4.6296e-05 prot_Q6PCB7 [extracellular] + pmet_HMR_0300 [extracellular] => 8,11-eicosadienoic acid [cytosol] | several | - | SLC27A1 | -
(No4) | 4.6296e-05 prot_P16671 [extracellular] + pmet_HMR_0300 [extracellular] => 8,11-eicosadienoic acid [cytosol] | several | - | CD36 | -
(No5) | 4.6296e-05 prot_Q5K4L6 [extracellular] + pmet_HMR_0300 [extracellular] => 8,11-eicosadienoic acid [cytosol] | several | - | SLC27A3 | -
(No6) | 4.6296e-05 prot_P12104 [extracellular] + pmet_HMR_0300 [extracellular] => 8,11-eicosadienoic acid [cytosol] | several | - | FABP2 | -
(No7) | 4.6296e-05 prot_P07148 [extracellular] + pmet_HMR_0300 [extracellular] => 8,11-eicosadienoic acid [cytosol] | several | - | FABP1 | -
(No8) | 4.6296e-05 prot_O15540 [extracellular] + pmet_HMR_0300 [extracellular] => 8,11-eicosadienoic acid [cytosol] | several | - | FABP7 | -
(No9) | 4.6296e-05 prot_Q01469 [extracellular] + pmet_HMR_0300 [extracellular] => 8,11-eicosadienoic acid [cytosol] | several | - | FABP5 | -
(No10) | 4.6296e-05 prot_Q6P1M0 [extracellular] + pmet_HMR_0300 [extracellular] => 8,11-eicosadienoic acid [cytosol] | several | - | SLC27A4 | -
(No11) | 4.6296e-05 prot_P51161 [extracellular] + pmet_HMR_0300 [extracellular] => 8,11-eicosadienoic acid [cytosol] | several | - | FABP6 | -
(No12) | 4.6296e-05 prot_P15090 [extracellular] + pmet_HMR_0300 [extracellular] => 8,11-eicosadienoic acid [cytosol] | several | - | FABP4 | -
(No13) | 4.6296e-05 prot_A6NFH5 [extracellular] + pmet_HMR_0300 [extracellular] => 8,11-eicosadienoic acid [cytosol] | several | - | FABP12 | -
(No14) | 4.6296e-05 prot_Q0Z7S8 [extracellular] + pmet_HMR_0300 [extracellular] => 8,11-eicosadienoic acid [cytosol] | several | - | FABP9 | -
(arm) | 9-eicosenoic acid => pmet_HMR_0296 | extracellular | - | SLC27A6 or FABP3 or SLC27A1 or CD36 or SLC27A3 or FABP2 or FABP1 or FABP7 or FABP5 or SLC27A4 or FABP6 or FABP4 or FABP12 or FABP9 | -
(No1) | 4.6296e-05 prot_Q9Y2P4 [extracellular] + pmet_HMR_0296 [extracellular] => 9-eicosenoic acid [cytosol] | several | - | SLC27A6 | -
HMR 0299 | 9-eicosenoic acid [cytosol] + ATP [cytosol] + H2O [cytosol] => 9-eicosenoic acid [extracellular] + ADP [cytosol] + Pi [cytosol] | several | - | ABCA1 | -
(No2) | 4.6296e-05 prot_P05413 [extracellular] + pmet_HMR_0296 [extracellular] => 9-eicosenoic acid [cytosol] | several | - | FABP3 | -
(No3) | 4.6296e-05 prot_Q6PCB7 [extracellular] + pmet_HMR_0296 [extracellular] => 9-eicosenoic acid [cytosol] | several | - | SLC27A1 | -
(No4) | 4.6296e-05 prot_P16671 [extracellular] + pmet_HMR_0296 [extracellular] => 9-eicosenoic acid [cytosol] | several | - | CD36 | -
(No5) | 4.6296e-05 prot_Q5K4L6 [extracellular] + pmet_HMR_0296 [extracellular] => 9-eicosenoic acid [cytosol] | several | - | SLC27A3 | -
(No6) | 4.6296e-05 prot_P12104 [extracellular] + pmet_HMR_0296 [extracellular] => 9-eicosenoic acid [cytosol] | several | - | FABP2 | -
(No7) | 4.6296e-05 prot_P07148 [extracellular] + pmet_HMR_0296 [extracellular] => 9-eicosenoic acid [cytosol] | several | - | FABP1 | -
(No8) | 4.6296e-05 prot_O15540 [extracellular] + pmet_HMR_0296 [extracellular] => 9-eicosenoic acid [cytosol] | several | - | FABP7 | -
(No9) | 4.6296e-05 prot_Q01469 [extracellular] + pmet_HMR_0296 [extracellular] => 9-eicosenoic acid [cytosol] | several | - | FABP5 | -
(No10) | 4.6296e-05 prot_Q6P1M0 [extracellular] + pmet_HMR_0296 [extracellular] => 9-eicosenoic acid [cytosol] | several | - | SLC27A4 | -
(No11) | 4.6296e-05 prot_P51161 [extracellular] + pmet_HMR_0296 [extracellular] => 9-eicosenoic acid [cytosol] | several | - | FABP6 | -
(No12) | 4.6296e-05 prot_P15090 [extracellular] + pmet_HMR_0296 [extracellular] => 9-eicosenoic acid [cytosol] | several | - | FABP4 | -
(No13) | 4.6296e-05 prot_A6NFH5 [extracellular] + pmet_HMR_0296 [extracellular] => 9-eicosenoic acid [cytosol] | several | - | FABP12 | -
(No14) | 4.6296e-05 prot_Q0Z7S8 [extracellular] + pmet_HMR_0296 [extracellular] => 9-eicosenoic acid [cytosol] | several | - | FABP9 | -
(arm) | 9-heptadecylenic acid => pmet_HMR_0244 | extracellular | - | SLC27A6 or FABP3 or SLC27A1 or CD36 or SLC27A3 or FABP2 or FABP1 or FABP7 or FABP5 or SLC27A4 or FABP6 or FABP4 or FABP12 or FABP9 | -
(No1) | 4.6296e-05 prot_Q9Y2P4 [extracellular] + pmet_HMR_0244 [extracellular] => 9-heptadecylenic acid [cytosol] | several | - | SLC27A6 | -
HMR 0247 | 9-heptadecylenic acid [cytosol] + ATP [cytosol] + H2O [cytosol] => 9-heptadecylenic acid [extracellular] + ADP [cytosol] + Pi [cytosol] | several | - | ABCA1 | -
(No2) | 4.6296e-05 prot_P05413 [extracellular] + pmet_HMR_0244 [extracellular] => 9-heptadecylenic acid [cytosol] | several | - | FABP3 | -
(No3) | 4.6296e-05 prot_Q6PCB7 [extracellular] + pmet_HMR_0244 [extracellular] => 9-heptadecylenic acid [cytosol] | several | - | SLC27A1 | -
(No4) | 4.6296e-05 prot_P16671 [extracellular] + pmet_HMR_0244 [extracellular] => 9-heptadecylenic acid [cytosol] | several | - | CD36 | -
(No5) | 4.6296e-05 prot_Q5K4L6 [extracellular] + pmet_HMR_0244 [extracellular] => 9-heptadecylenic acid [cytosol] | several | - | SLC27A3 | -
(No6) | 4.6296e-05 prot_P12104 [extracellular] + pmet_HMR_0244 [extracellular] => 9-heptadecylenic acid [cytosol] | several | - | FABP2 | -
(No7) | 4.6296e-05 prot_P07148 [extracellular] + pmet_HMR_0244 [extracellular] => 9-heptadecylenic acid [cytosol] | several | - | FABP1 | -
(No8) | 4.6296e-05 prot_O15540 [extracellular] + pmet_HMR_0244 [extracellular] => 9-heptadecylenic acid [cytosol] | several | - | FABP7 | -
(No9) | 4.6296e-05 prot_Q01469 [extracellular] + pmet_HMR_0244 [extracellular] => 9-heptadecylenic acid [cytosol] | several | - | FABP5 | -
(No10) | 4.6296e-05 prot_Q6P1M0 [extracellular] + pmet_HMR_0244 [extracellular] => 9-heptadecylenic acid [cytosol] | several | - | SLC27A4 | -
(No11) | 4.6296e-05 prot_P51161 [extracellular] + pmet_HMR_0244 [extracellular] => 9-heptadecylenic acid [cytosol] | several | - | FABP6 | -
(No12) | 4.6296e-05 prot_P15090 [extracellular] + pmet_HMR_0244 [extracellular] => 9-heptadecylenic acid [cytosol] | several | - | FABP4 | -
(No13) | 4.6296e-05 prot_A6NFH5 [extracellular] + pmet_HMR_0244 [extracellular] => 9-heptadecylenic acid [cytosol] | several | - | FABP12 | -
(No14) | 4.6296e-05 prot_Q0Z7S8 [extracellular] + pmet_HMR_0244 [extracellular] => 9-heptadecylenic acid [cytosol] | several | - | FABP9 | -
(arm) | adrenic acid => pmet_HMR_0412 | extracellular | - | SLC27A6 or FABP3 or SLC27A1 or CD36 or SLC27A3 or FABP2 or FABP1 or FABP7 or FABP5 or SLC27A4 or FABP6 or FABP4 or FABP12 or FABP9 | -
(No1) | 4.6296e-05 prot_Q9Y2P4 [extracellular] + pmet_HMR_0412 [extracellular] => adrenic acid [cytosol] | several | - | SLC27A6 | -
HMR 0415 | adrenic acid [cytosol] + ATP [cytosol] + H2O [cytosol] => ADP [cytosol] + adrenic acid [extracellular] + Pi [cytosol] | several | - | ABCA1 | -
(arm) | adrenic acid + Na+ => pmet_HMR_8944 | extracellular | - | SLC27A6 or SLC27A1 or SLC27A3 or SLC27A4 | -
(No1) | 4.6296e-05 prot_Q9Y2P4 [extracellular] + pmet_HMR_8944 [extracellular] => adrenic acid [cytosol] + Na+ [cytosol] | several | - | SLC27A6 | -
(No2) | 4.6296e-05 prot_Q6PCB7 [extracellular] + pmet_HMR_8944 [extracellular] => adrenic acid [cytosol] + Na+ [cytosol] | several | - | SLC27A1 | -
(No3) | 4.6296e-05 prot_Q5K4L6 [extracellular] + pmet_HMR_8944 [extracellular] => adrenic acid [cytosol] + Na+ [cytosol] | several | - | SLC27A3 | -
(No4) | 4.6296e-05 prot_Q6P1M0 [extracellular] + pmet_HMR_8944 [extracellular] => adrenic acid [cytosol] + Na+ [cytosol] | several | - | SLC27A4 | -
(No2) | 4.6296e-05 prot_P05413 [extracellular] + pmet_HMR_0412 [extracellular] => adrenic acid [cytosol] | several | - | FABP3 | -
(No3) | 4.6296e-05 prot_Q6PCB7 [extracellular] + pmet_HMR_0412 [extracellular] => adrenic acid [cytosol] | several | - | SLC27A1 | -
(No4) | 4.6296e-05 prot_P16671 [extracellular] + pmet_HMR_0412 [extracellular] => adrenic acid [cytosol] | several | - | CD36 | -
(No5) | 4.6296e-05 prot_Q5K4L6 [extracellular] + pmet_HMR_0412 [extracellular] => adrenic acid [cytosol] | several | - | SLC27A3 | -
(No6) | 4.6296e-05 prot_P12104 [extracellular] + pmet_HMR_0412 [extracellular] => adrenic acid [cytosol] | several | - | FABP2 | -
(No7) | 4.6296e-05 prot_P07148 [extracellular] + pmet_HMR_0412 [extracellular] => adrenic acid [cytosol] | several | - | FABP1 | -
(No8) | 4.6296e-05 prot_O15540 [extracellular] + pmet_HMR_0412 [extracellular] => adrenic acid [cytosol] | several | - | FABP7 | -
(No9) | 4.6296e-05 prot_Q01469 [extracellular] + pmet_HMR_0412 [extracellular] => adrenic acid [cytosol] | several | - | FABP5 | -
(No10) | 4.6296e-05 prot_Q6P1M0 [extracellular] + pmet_HMR_0412 [extracellular] => adrenic acid [cytosol] | several | - | SLC27A4 | -
(No11) | 4.6296e-05 prot_P51161 [extracellular] + pmet_HMR_0412 [extracellular] => adrenic acid [cytosol] | several | - | FABP6 | -
(No12) | 4.6296e-05 prot_P15090 [extracellular] + pmet_HMR_0412 [extracellular] => adrenic acid [cytosol] | several | - | FABP4 | -
(No13) | 4.6296e-05 prot_A6NFH5 [extracellular] + pmet_HMR_0412 [extracellular] => adrenic acid [cytosol] | several | - | FABP12 | -
(No14) | 4.6296e-05 prot_Q0Z7S8 [extracellular] + pmet_HMR_0412 [extracellular] => adrenic acid [cytosol] | several | - | FABP9 | -
(arm) | behenic acid => pmet_HMR_0312 | extracellular | - | SLC27A6 or FABP3 or SLC27A1 or CD36 or SLC27A3 or FABP2 or FABP1 or FABP7 or FABP5 or SLC27A4 or FABP6 or FABP4 or FABP12 or FABP9 | -
(No1) | 4.6296e-05 prot_Q9Y2P4 [extracellular] + pmet_HMR_0312 [extracellular] => behenic acid [cytosol] | several | - | SLC27A6 | -
HMR 0317 | ATP [cytosol] + behenic acid [cytosol] + H2O [cytosol] => ADP [cytosol] + behenic acid [extracellular] + Pi [cytosol] | several | - | ABCA1 | -
(No2) | 4.6296e-05 prot_P05413 [extracellular] + pmet_HMR_0312 [extracellular] => behenic acid [cytosol] | several | - | FABP3 | -
(No3) | 4.6296e-05 prot_Q6PCB7 [extracellular] + pmet_HMR_0312 [extracellular] => behenic acid [cytosol] | several | - | SLC27A1 | -
(No4) | 4.6296e-05 prot_P16671 [extracellular] + pmet_HMR_0312 [extracellular] => behenic acid [cytosol] | several | - | CD36 | -
(No5) | 4.6296e-05 prot_Q5K4L6 [extracellular] + pmet_HMR_0312 [extracellular] => behenic acid [cytosol] | several | - | SLC27A3 | -
(No6) | 4.6296e-05 prot_P12104 [extracellular] + pmet_HMR_0312 [extracellular] => behenic acid [cytosol] | several | - | FABP2 | -
(No7) | 4.6296e-05 prot_P07148 [extracellular] + pmet_HMR_0312 [extracellular] => behenic acid [cytosol] | several | - | FABP1 | -
(No8) | 4.6296e-05 prot_O15540 [extracellular] + pmet_HMR_0312 [extracellular] => behenic acid [cytosol] | several | - | FABP7 | -
(No9) | 4.6296e-05 prot_Q01469 [extracellular] + pmet_HMR_0312 [extracellular] => behenic acid [cytosol] | several | - | FABP5 | -
(No10) | 4.6296e-05 prot_Q6P1M0 [extracellular] + pmet_HMR_0312 [extracellular] => behenic acid [cytosol] | several | - | SLC27A4 | -
(No11) | 4.6296e-05 prot_P51161 [extracellular] + pmet_HMR_0312 [extracellular] => behenic acid [cytosol] | several | - | FABP6 | -
(No12) | 4.6296e-05 prot_P15090 [extracellular] + pmet_HMR_0312 [extracellular] => behenic acid [cytosol] | several | - | FABP4 | -
(No13) | 4.6296e-05 prot_A6NFH5 [extracellular] + pmet_HMR_0312 [extracellular] => behenic acid [cytosol] | several | - | FABP12 | -
(No14) | 4.6296e-05 prot_Q0Z7S8 [extracellular] + pmet_HMR_0312 [extracellular] => behenic acid [cytosol] | several | - | FABP9 | -
(arm) | cerotic acid => pmet_HMR_0340 | extracellular | - | SLC27A6 or FABP3 or SLC27A1 or CD36 or SLC27A3 or FABP2 or FABP1 or FABP7 or FABP5 or SLC27A4 or FABP6 or FABP4 or FABP12 or FABP9 | -
(No1) | 4.6296e-05 prot_Q9Y2P4 [extracellular] + pmet_HMR_0340 [extracellular] => cerotic acid [cytosol] | several | - | SLC27A6 | -
HMR 0343 | ATP [cytosol] + cerotic acid [cytosol] + H2O [cytosol] => ADP [cytosol] + cerotic acid [extracellular] + Pi [cytosol] | several | - | ABCA1 | -
(No2) | 4.6296e-05 prot_P05413 [extracellular] + pmet_HMR_0340 [extracellular] => cerotic acid [cytosol] | several | - | FABP3 | -
(No3) | 4.6296e-05 prot_Q6PCB7 [extracellular] + pmet_HMR_0340 [extracellular] => cerotic acid [cytosol] | several | - | SLC27A1 | -
(No4) | 4.6296e-05 prot_P16671 [extracellular] + pmet_HMR_0340 [extracellular] => cerotic acid [cytosol] | several | - | CD36 | -
(No5) | 4.6296e-05 prot_Q5K4L6 [extracellular] + pmet_HMR_0340 [extracellular] => cerotic acid [cytosol] | several | - | SLC27A3 | -
(No6) | 4.6296e-05 prot_P12104 [extracellular] + pmet_HMR_0340 [extracellular] => cerotic acid [cytosol] | several | - | FABP2 | -
(No7) | 4.6296e-05 prot_P07148 [extracellular] + pmet_HMR_0340 [extracellular] => cerotic acid [cytosol] | several | - | FABP1 | -
(No8) | 4.6296e-05 prot_O15540 [extracellular] + pmet_HMR_0340 [extracellular] => cerotic acid [cytosol] | several | - | FABP7 | -
(No9) | 4.6296e-05 prot_Q01469 [extracellular] + pmet_HMR_0340 [extracellular] => cerotic acid [cytosol] | several | - | FABP5 | -
(No10) | 4.6296e-05 prot_Q6P1M0 [extracellular] + pmet_HMR_0340 [extracellular] => cerotic acid [cytosol] | several | - | SLC27A4 | -
(No11) | 4.6296e-05 prot_P51161 [extracellular] + pmet_HMR_0340 [extracellular] => cerotic acid [cytosol] | several | - | FABP6 | -
(No12) | 4.6296e-05 prot_P15090 [extracellular] + pmet_HMR_0340 [extracellular] => cerotic acid [cytosol] | several | - | FABP4 | -
(No13) | 4.6296e-05 prot_A6NFH5 [extracellular] + pmet_HMR_0340 [extracellular] => cerotic acid [cytosol] | several | - | FABP12 | -
(No14) | 4.6296e-05 prot_Q0Z7S8 [extracellular] + pmet_HMR_0340 [extracellular] => cerotic acid [cytosol] | several | - | FABP9 | -
(arm) | cis-cetoleic acid => pmet_HMR_0322 | extracellular | - | SLC27A6 or FABP3 or SLC27A1 or CD36 or SLC27A3 or FABP2 or FABP1 or FABP7 or FABP5 or SLC27A4 or FABP6 or FABP4 or FABP12 or FABP9 | -
(No1) | 4.6296e-05 prot_Q9Y2P4 [extracellular] + pmet_HMR_0322 [extracellular] => cis-cetoleic acid [cytosol] | several | - | SLC27A6 | -
HMR 0325 | ATP [cytosol] + cis-cetoleic acid [cytosol] + H2O [cytosol] => ADP [cytosol] + cis-cetoleic acid [extracellular] + Pi [cytosol] | several | - | ABCA1 | -
(No2) | 4.6296e-05 prot_P05413 [extracellular] + pmet_HMR_0322 [extracellular] => cis-cetoleic acid [cytosol] | several | - | FABP3 | -
(No3) | 4.6296e-05 prot_Q6PCB7 [extracellular] + pmet_HMR_0322 [extracellular] => cis-cetoleic acid [cytosol] | several | - | SLC27A1 | -
(No4) | 4.6296e-05 prot_P16671 [extracellular] + pmet_HMR_0322 [extracellular] => cis-cetoleic acid [cytosol] | several | - | CD36 | -
(No5) | 4.6296e-05 prot_Q5K4L6 [extracellular] + pmet_HMR_0322 [extracellular] => cis-cetoleic acid [cytosol] | several | - | SLC27A3 | -
(No6) | 4.6296e-05 prot_P12104 [extracellular] + pmet_HMR_0322 [extracellular] => cis-cetoleic acid [cytosol] | several | - | FABP2 | -
(No7) | 4.6296e-05 prot_P07148 [extracellular] + pmet_HMR_0322 [extracellular] => cis-cetoleic acid [cytosol] | several | - | FABP1 | -
(No8) | 4.6296e-05 prot_O15540 [extracellular] + pmet_HMR_0322 [extracellular] => cis-cetoleic acid [cytosol] | several | - | FABP7 | -
(No9) | 4.6296e-05 prot_Q01469 [extracellular] + pmet_HMR_0322 [extracellular] => cis-cetoleic acid [cytosol] | several | - | FABP5 | -
(No10) | 4.6296e-05 prot_Q6P1M0 [extracellular] + pmet_HMR_0322 [extracellular] => cis-cetoleic acid [cytosol] | several | - | SLC27A4 | -
(No11) | 4.6296e-05 prot_P51161 [extracellular] + pmet_HMR_0322 [extracellular] => cis-cetoleic acid [cytosol] | several | - | FABP6 | -
(No12) | 4.6296e-05 prot_P15090 [extracellular] + pmet_HMR_0322 [extracellular] => cis-cetoleic acid [cytosol] | several | - | FABP4 | -
(No13) | 4.6296e-05 prot_A6NFH5 [extracellular] + pmet_HMR_0322 [extracellular] => cis-cetoleic acid [cytosol] | several | - | FABP12 | -
(No14) | 4.6296e-05 prot_Q0Z7S8 [extracellular] + pmet_HMR_0322 [extracellular] => cis-cetoleic acid [cytosol] | several | - | FABP9 | -
(arm) | cis-erucic acid => pmet_HMR_0318 | extracellular | - | SLC27A6 or FABP3 or SLC27A1 or CD36 or SLC27A3 or FABP2 or FABP1 or FABP7 or FABP5 or SLC27A4 or FABP6 or FABP4 or FABP12 or FABP9 | -
(No1) | 4.6296e-05 prot_Q9Y2P4 [extracellular] + pmet_HMR_0318 [extracellular] => cis-erucic acid [cytosol] | several | - | SLC27A6 | -
HMR 0321 | ATP [cytosol] + cis-erucic acid [cytosol] + H2O [cytosol] => ADP [cytosol] + cis-erucic acid [extracellular] + Pi [cytosol] | several | - | ABCA1 | -
(No2) | 4.6296e-05 prot_P05413 [extracellular] + pmet_HMR_0318 [extracellular] => cis-erucic acid [cytosol] | several | - | FABP3 | -
(No3) | 4.6296e-05 prot_Q6PCB7 [extracellular] + pmet_HMR_0318 [extracellular] => cis-erucic acid [cytosol] | several | - | SLC27A1 | -
(No4) | 4.6296e-05 prot_P16671 [extracellular] + pmet_HMR_0318 [extracellular] => cis-erucic acid [cytosol] | several | - | CD36 | -
(No5) | 4.6296e-05 prot_Q5K4L6 [extracellular] + pmet_HMR_0318 [extracellular] => cis-erucic acid [cytosol] | several | - | SLC27A3 | -
(No6) | 4.6296e-05 prot_P12104 [extracellular] + pmet_HMR_0318 [extracellular] => cis-erucic acid [cytosol] | several | - | FABP2 | -
(No7) | 4.6296e-05 prot_P07148 [extracellular] + pmet_HMR_0318 [extracellular] => cis-erucic acid [cytosol] | several | - | FABP1 | -
(No8) | 4.6296e-05 prot_O15540 [extracellular] + pmet_HMR_0318 [extracellular] => cis-erucic acid [cytosol] | several | - | FABP7 | -
(No9) | 4.6296e-05 prot_Q01469 [extracellular] + pmet_HMR_0318 [extracellular] => cis-erucic acid [cytosol] | several | - | FABP5 | -
(No10) | 4.6296e-05 prot_Q6P1M0 [extracellular] + pmet_HMR_0318 [extracellular] => cis-erucic acid [cytosol] | several | - | SLC27A4 | -
(No11) | 4.6296e-05 prot_P51161 [extracellular] + pmet_HMR_0318 [extracellular] => cis-erucic acid [cytosol] | several | - | FABP6 | -
(No12) | 4.6296e-05 prot_P15090 [extracellular] + pmet_HMR_0318 [extracellular] => cis-erucic acid [cytosol] | several | - | FABP4 | -
(No13) | 4.6296e-05 prot_A6NFH5 [extracellular] + pmet_HMR_0318 [extracellular] => cis-erucic acid [cytosol] | several | - | FABP12 | -

Subsystem: Transport reactions